Pathway: Amino sugar and nucleotide sugar metabolism - Dolichospermum sp. DET69
KEGG pathway dot00520
Organism: Dolichospermum sp. DET69 (Prokaryotes > Bacteria > Cyanobacteriota > Dolichospermum)
Genes are placed on KEGG's reference pathway by orthology. The organism may not use every step.
Only part of this genome's gene assignments is listed here.
Class: Metabolism > Glycan biosynthesis and metabolism

UDP-MurNAc biosynthesis, Fru-6P => UDP-MurNAc (module M00995, complete in this genome):
1. D-Fructose 6-phosphate => D-Glucosamine 6-phosphate. L-Glutamine + D-Fructose 6-phosphate <=> L-Glutamate + D-Glucosamine 6-phosphate (R00768, EC 2.6.1.16). Catalysed by glutamine---fructose-6-phosphate transaminase (isomerizing): glmS (EZY12_06815).
2. D-Glucosamine 6-phosphate <=> alpha-D-Glucosamine 1-phosphate. Reaction R02060.
3. alpha-D-Glucosamine 1-phosphate => N-Acetyl-alpha-D-glucosamine 1-phosphate. Acetyl-CoA + alpha-D-Glucosamine 1-phosphate <=> CoA + N-Acetyl-alpha-D-glucosamine 1-phosphate (R05332, EC 2.3.1.157). Catalysed by bifunctional UDP-N-acetylglucosamine pyrophosphorylase / glucosamine-1-phosphate N-acetyltransferase: glmU (EZY12_04525).
4. N-Acetyl-alpha-D-glucosamine 1-phosphate => UDP-N-acetyl-alpha-D-glucosamine. UTP + N-Acetyl-alpha-D-glucosamine 1-phosphate <=> Diphosphate + UDP-N-acetyl-alpha-D-glucosamine (R00416, EC 2.7.7.23). Catalysed by bifunctional UDP-N-acetylglucosamine pyrophosphorylase / glucosamine-1-phosphate N-acetyltransferase: glmU.
5. UDP-N-acetyl-alpha-D-glucosamine => UDP-N-acetyl-3-(1-carboxyvinyl)-D-glucosamine. Phosphoenolpyruvate + UDP-N-acetyl-alpha-D-glucosamine <=> UDP-N-acetyl-3-(1-carboxyvinyl)-D-glucosamine + Orthophosphate (R00660, EC 2.5.1.7). Catalysed by UDP-N-acetylglucosamine 1-carboxyvinyltransferase: murA (EZY12_15570).
6. UDP-N-acetyl-3-(1-carboxyvinyl)-D-glucosamine => UDP-N-acetylmuramate. UDP-N-acetylmuramate + NAD+ <=> UDP-N-acetyl-3-(1-carboxyvinyl)-D-glucosamine + NADH + H+ (R03191, EC 1.3.1.98). Catalysed by UDP-N-acetylmuramate dehydrogenase: murB (EZY12_01530). Alternatively: UDP-N-acetylmuramate + NADP+ <=> UDP-N-acetyl-3-(1-carboxyvinyl)-D-glucosamine + NADPH + H+ (R03192, EC 1.3.1.98). Catalysed by UDP-N-acetylmuramate dehydrogenase: murB.

Further reactions:
  alpha-D-Glucose => alpha-D-Glucose 6-phosphate. ATP + alpha-D-Glucose <=> ADP + alpha-D-Glucose 6-phosphate (R01786, EC 2.7.1.2). Catalysed by glucokinase: EZY12_11825.
  alpha-D-Glucose => alpha-D-Glucose 6-phosphate. Polyphosphate + alpha-D-Glucose <=> Polyphosphate + alpha-D-Glucose 6-phosphate (R02189, EC 2.7.1.63). Catalysed by polyphosphate glucokinase: EZY12_11170.
  UDP-glucuronate => UDP-D-xylose. UDP-glucuronate <=> UDP-D-xylose + CO2 (R01384, EC 4.1.1.35). Catalysed by UDP-glucuronate decarboxylase: EZY12_01765.
  UDP-N-acetyl-alpha-D-glucosamine <=> UDP-N-acetyl-D-mannosamine (R00420, EC 5.1.3.14). Catalysed by UDP-N-acetylglucosamine 2-epimerase (non-hydrolysing): wecB (EZY12_24200).
  N-Acetyl-D-glucosamine 6-phosphate => D-Glucosamine 6-phosphate. N-Acetyl-D-glucosamine 6-phosphate + H2O <=> D-Glucosamine 6-phosphate + Acetate (R02059, EC 3.5.1.25). Catalysed by N-acetylglucosamine-6-phosphate deacetylase: nagA (EZY12_13160).
  Chitobiose => N-Acetyl-D-glucosamine. Chitobiose + H2O <=> 2 N-Acetyl-D-glucosamine (R00022, EC 3.2.1.52). Catalysed by beta-N-acetylhexosaminidase: nagZ (EZY12_09475).
  N-Acetylmuramic acid 6-phosphate <=> N-Acetyl-D-glucosamine 6-phosphate. (R)-Lactate + N-Acetyl-D-glucosamine 6-phosphate <=> N-Acetylmuramic acid 6-phosphate + H2O (R08555, EC 4.2.1.126). Catalysed by N-acetylmuramic acid 6-phosphate etherase: murQ (EZY12_22295).
  D-Glucose 1-phosphate <=> ADP-glucose. ATP + D-Glucose 1-phosphate <=> Diphosphate + ADP-glucose (R00948, EC 2.7.7.27). Catalysed by glucose-1-phosphate adenylyltransferase: EZY12_08330.
  D-Glucose 1-phosphate <=> CDP-glucose. CTP + D-Glucose 1-phosphate <=> Diphosphate + CDP-glucose (R00956, EC 2.7.7.33). Catalysed by glucose-1-phosphate cytidylyltransferase: rfbF (EZY12_10315).

Modules complete in this genome:
  UDP-GlcNAc biosynthesis, prokaryotes, Fru-6P => UDP-GlcNAc (M00909)
  UDP-MurNAc biosynthesis, Fru-6P => UDP-MurNAc (M00995)
